AGORA 1.03 Prevotella denticola F0289: Valine, leucine, and isoleucine metabolism
Organism: Prevotella denticola F0289
9 reactions and 2 genes.

- 2-Oxoglutarate + L-isoleucine ⇌ 3-methyl-2-oxopentanoate + L-glutamate(1-) in the cytosol. Isoleucine Transaminase (EC 2.6.1.42), encoded by 767031.3.peg.1680.
- 3-methyl-2-oxopentanoate + CoA + NAD+ → 2-methylbutanoyl-CoA(4-) + CO2 + NADH in the cytosol. 2-oxoisovalerate dehydrogenase (acylating; 3-methyl-2-oxopentanoate) (EC 1.2.1, 1.2.1.25), encoded by unknown gene.
- 2-Oxoglutarate + L-leucine ⇌ 4-methyl-2-oxopentanoate + L-glutamate(1-) in the cytosol. Leucine Transaminase (EC 2.6.1.42, 2.6.1.6, 2.6.1.67), encoded by 767031.3.peg.1680.
- 4-methyl-2-oxopentanoate + CoA + NAD+ ⇌ CO2 + Isovaleryl-CoA + NADH in the cytosol. 2-oxoisovalerate dehydrogenase (acylating; 4-methyl-2-oxopentaoate) (EC 1.2.1, 1.2.1.25), encoded by unknown gene.
- 2-Oxoglutarate + L-valine ⇌ 3-methyl-2-oxobutanoate + L-glutamate(1-) in the cytosol. Valine Transaminase (EC 2.6.1.42, 2.6.1.6), encoded by 767031.3.peg.1680.
- 3-methyl-2-oxobutanoate + CoA + NAD+ → CO2 + isobutyryl-CoA(4-) + NADH in the cytosol. 2-oxoisovalerate dehydrogenase (acylating; 3-methyl-2-oxobutanoate) (EC 1.2.1.25), no gene assigned.
- 2 H2O + 3 L-leucine → CO2 + 2 Isocaproate + Isovalerate, 3-Methylbutanoate + 3 Ammonium in the cytosol. Leucine oxidation by gut bacteria, no gene assigned.
- H+ + (S)-methylmalonyl-CoA(5-) → CO2 + Propanoyl-CoA in the cytosol. Methylmalonyl Coenzyme A Decarboxylase (EC 4.1.1.41, 4.1.1.9), encoded by g.3366.peg.1100.
- 4 H2O + 5 L-valine → CO2 + H+ + 6 Isobutyrate, 2-Methylpropanoate + 5 Ammonium in the cytosol. Valine oxidation by gut bacteria, no gene assigned.

Genes: 767031.3.peg.1680, g.3366.peg.1100